P3_F8 (Mvgnu/glyclact): Sulfur metabolism
Organism: an organism or community that the file does not name
6 reactions and 4 genes.
The model file names no subsystems; reactions are grouped by the subsystem or pathway that their identifiers have in BiGG, VMH, KEGG or MetaCyc, so a group may be only a fragment of its pathway.

1. Adenosine 5'-phosphosulfate reductase; (APSR), EC 1.8.4.10
   Adenosine 5'-phosphosulfate + Reduced thioredoxin → AMP + 2 H+ + Sulfite + Oxidized thioredoxin  (cytosol)
   Genes: PALJNNCD_00623

2. Thiosulfate Reductase (TSULR3e), EC 2.8.1.3
   Oxidized glutathione + Hydrogen sulfide + Sulfite → 2 Reduced glutathione + Thiosulfate  (cytosol)

3. FMNH2 dependent monooxygenase  pentanesulfonate (FDMO5)
   Reduced FMN + O2 + Pentanesulfonate → FMN C17H19N4O9P + H2O + H+ + Pentanal + Sulfite  (cytosol)
   Genes: PALJNNCD_03195

4. FMNH2 dependent dimethylsulfone monooxygenase (FDMO7)
   Dimethyl sulfone + 2 Reduced FMN + 2 O2 → Formaldehyde + 2 FMN C17H19N4O9P + 2 H2O + 5 H+ + Methanesulfonate  (cytosol)
   Genes: PALJNNCD_03042

5. FMNH2 dependent monooxygenase (FDMOtau)
   Reduced FMN + O2 + Taurine → Aminoacetaldehyde + FMN C17H19N4O9P + H2O + H+ + Sulfite  (cytosol)
   Genes: PALJNNCD_03195

6. Aminoacetaldehyde oxidation (ALDD31)
   Aminoacetaldehyde + H2O + NAD+ ⇌ Glycine + 2 H+ + NADH  (cytosol)
   Genes: PALJNNCD_00909

Genes: PALJNNCD_00909, PALJNNCD_00623, PALJNNCD_03195, PALJNNCD_03042